C4GEM_v3 (hageman/DigiGEM): Galactose metabolism
Organism: an organism or community that the file does not name
23 reactions.

reaction | equation | compartment | EC | gene rule | PMID
UDP-glucose pyrophosphorylase | D-Glucose 1-phosphate + UTP -> Pyrophosphate + UDP-glucose | cytosol | 2.7.7.9 | - | -
UDP-glucose 4-epimerase / UDP-galactose 4-epimerase / Galactowaldenase | UDP-glucose <-> UDP-D-galactose | cytosol | 5.1.3.2 | - | -
galactose-1-phosphate uridyl transferase-related protein | UTP + alpha-D-Galactose 1-phosphate <-> Pyrophosphate + UDP-D-galactose | cytosol | 2.7.7.10 | - | -
phosphoglucomutase, cytoplasmic, putative / glucose phosphomutase, putative | D-Glucose 1-phosphate <-> alpha-D-Glucose 6-phosphate | cytosol | - | - | -
phosphoglucomutase, cytoplasmic, putative / glucose phosphomutase, putative | D-Glucose 1-phosphate <-> alpha-D-Glucose 6-phosphate | plastid | - | - | -
alpha-galactosidase, putative / melibiase, putative / alpha-D-galactoside galactohydrolase, putative | 3-beta-D-Galactosyl-sn-glycerol + H2O <-> D-Galactose + Glycerol | cytosol | 3.2.1.22 | - | -
galactokinase (GAL1) | ATP + D-Galactose <-> ADP + alpha-D-Galactose 1-phosphate | cytosol | 2.7.1.6 | - | -
alpha-galactosidase, putative / melibiase, putative / alpha-D-galactoside galactohydrolase, putative | Epimelibiose + H2O <-> D-Galactose + D-Mannose | cytosol | 3.2.1.22 | - | -
alpha-galactosidase, putative / melibiase, putative / alpha-D-galactoside galactohydrolase, putative | H2O + Melibiitol <-> D-Galactose + D-Sorbitol | cytosol | 3.2.1.22 | - | -
glycosyl hydrolase family 35 protein | H2O -> D-Galactose | cytosol | 3.2.1.23 | - | -
glycosyl hydrolase family 35 protein | H2O + Lactose -> D-Galactose + alpha-D-Glucose | cytosol | - | - | -
hexokinase, putative | ATP + alpha-D-Glucose -> ADP + alpha-D-Glucose 6-phosphate | cytosol | 2.7.1.2 | - | -
glycosyl hydrolase family 35 protein | Lactose + Orthophosphate -> H2O + Lactose 6-phosphate | cytosol | 3.2.1.23 | - | -
glycosyl hydrolase family 35 protein | 3-Ketolactose + H2O <-> 3-Keto-beta-D-galactose + beta-D-Glucose | cytosol | 3.2.1.23 | - | -
alpha-xylosidase, putative | H2O + Sucrose -> D-Fructose + D-Glucose | cytosol | 3.2.1.20 | - | -
alpha-xylosidase, putative | H2O + Melibiose -> D-Galactose + D-Glucose | cytosol | 3.2.1.20 | - | -
alpha-galactosidase, putative / melibiase, putative / alpha-D-galactoside galactohydrolase, putative | H2O + Raffinose -> D-Galactose + Sucrose | cytosol | 3.2.1.22 | - | -
galactinol-raffinose galactosyltransferase, putative | 1-alpha-D-Galactosyl-myo-inositol + Sucrose -> Raffinose + myo-Inositol | cytosol | - | - | -
beta-fructosidase (BFRUCT4) / beta-fructofuranosidase / invertase, vacuolar | H2O + Raffinose -> D-Fructose + Melibiose | cytosol | 3.2.1.26 | - | -
glycosyl hydrolase family 36 | 1-alpha-D-Galactosyl-myo-inositol + Raffinose -> Stachyose + myo-Inositol | cytosol | 2.4.1.67 | - | -
alpha-galactosidase, putative / melibiase, putative / alpha-D-galactoside galactohydrolase, putative | H2O + Stachyose -> D-Galactose + Raffinose | cytosol | 3.2.1.22 | - | -
beta-fructosidase (BFRUCT4) / beta-fructofuranosidase / invertase, vacuolar | H2O + Stachyose -> D-Fructose + D-Gal alpha 1->6D-Gal alpha 1->6D-Glucose | cytosol | 3.2.1.26 | - | -
alpha-galactosidase, putative / melibiase, putative / alpha-D-galactoside galactohydrolase, putative | D-Gal alpha 1->6D-Gal alpha 1->6D-Glucose + H2O -> D-Galactose + Melibiose | cytosol | 3.2.1.22 | - | -